Alternate Carbon Metabolism in Prevotella copri DSM 18205
Subsystem of EMBL GEMs Prevotella copri DSM 18205, a genome-scale metabolic model of Prevotella copri DSM 18205. It holds 72 reactions and 56 genes.
The model file names no subsystems; reactions are grouped by the subsystem or pathway that their identifiers have in BiGG, VMH, KEGG or MetaCyc, so a group may be only a fragment of its pathway.

- 5-Dehydro-D-gluconate + H+ + NADPH <=> D-Gluconate + NADP+ in the cytosol. 5-dehydro-D-gluconate reductase (EC 1.1.1.69), encoded by LK433_RS02910 [WP_006848086_1].
- D-Ribulose 5-phosphate <=> D-Arabinose 5-phosphate in the cytosol. Arabinose-5-phosphate isomerase (EC 5.3.1.13), encoded by LK433_RS11865 [WP_006846386_1].
- N-acetylmuramate 6-phosphate + H2O => N-Acetyl-D-glucosamine 6-phosphate + D-Lactate in the cytosol. N-acetylmuramate 6-phosphate hydrolase (EC 4.2.1.126), encoded by LK433_RS07925 [WP_040553932_1].
- N-Acetyl-D-mannosamine 6-phosphate <=> N-Acetyl-D-glucosamine 6-phosphate in the cytosol. N-acetylmannosamine 6-phosphate epimerase (EC 5.1.3.9), no gene assigned.
- Methanol + NAD+ <=> Formaldehyde + H+ + NADH in the cytosol. Alcohol dehydrogenase (methanol) (EC 1.1.1.244), no gene assigned.
- Allantoate + 2 H+ + 2 H2O => CO2 + 2 Ammonium + (-)-Ureidoglycolate in the cytosol. Allantoate amidohydrolase (EC 3.5.3.9), no gene assigned.
- D-Altronate => 2-Dehydro-3-deoxy-D-gluconate + H2O in the cytosol. Altronate hydrolase (EC 4.2.1.7), encoded by LK433_RS09660 [WP_006846597_1].
- 2-Dehydro-3-deoxy-D-gluconate + ATP => 2-Dehydro-3-deoxy-D-gluconate 6-phosphate + ADP + H+ in the cytosol. 2-dehydro-3-deoxygluconokinase (EC 2.7.1.45), encoded by LK433_RS09670 [WP_022121227_1] or LK433_RS03130 [WP_040553293_1].
- N-Acetyl-D-mannosamine + ATP => N-Acetyl-D-mannosamine 6-phosphate + ADP + H+ in the cytosol. N-acetyl-D-mannosamine kinase (EC 2.7.1.60), no gene assigned.
- D Arabinose <=> D-Ribulose in the cytosol. L-fucose isomerase (EC 5.3.1.3), encoded by mutS [WP_006848893_1].
- L-Arabinose <=> L-Ribulose in the cytosol. L-arabinose isomerase (EC 5.3.1.4), encoded by WP_082231223.1.
- ATP + L-Ribulose => ADP + H+ + L-Ribulose 5-phosphate in the cytosol. L-ribulokinase (L-ribulose) (EC 2.7.1.16), encoded by LK433_RS10530 [WP_006846780_1].
- L-Ribulose 5-phosphate <=> D-Xylulose 5-phosphate in the cytosol. L-ribulose-phosphate 4-epimerase (EC 5.1.3.4), encoded by LK433_RS10520 [WP_006846778_1].
- H2O + Cyclic diguanosine monophosphate => H+ + 5-Phosphoguanylyl(3->5)guanosine in the cytosol. 3,5-cyclic-nucleotide phosphodiesterase, encoded by rprY [WP_006847396_1] or porX [WP_006847847_1] or LK433_RS03085 [WP_006848050_1].
- 2,4-Dihydroxyhept-2-enedioate => Pyruvate + Succinic semialdehyde in the cytosol. 2,4-dihydroxyhept-2-ene-1,7-dioic acid aldolase (EC 4.1.2.52), no gene assigned.
- D-tartrate => H2O + Oxaloacetate in the cytosol. D(-)-tartrate dehydratase (EC 4.2.1.81), encoded by LK433_RS13685 [WP_006847887_1].
- H2O + Sucrose 6-phosphate => D-Fructose + D-Glucose 6-phosphate in the cytosol. Beta-fructofuranosidase (EC 3.2.1.26), no gene assigned.
- ATP + D-Fructose => ADP + D-Fructose 6-phosphate + H+ in the cytosol. Hexokinase (D-fructose:ATP) (EC 2.7.1.4), encoded by LK433_RS01950 [WP_006848949_1] or LK433_RS13845 [WP_006849162_1].
- D-Mannose 6-phosphate <=> D-Fructose 6-phosphate in the cytosol. Mannose-6-phosphate isomerase (EC 5.3.1.8), encoded by LK433_RS14945 [WP_006848503_1].
- D-Glucose 1-phosphate <=> D-Glucose 6-phosphate in the cytosol. Phosphoglucomutase (EC 5.4.2.5), encoded by LK433_RS06305 [WP_006847210_1] or gpmI [WP_006847651_1].
- D-Glucose 6-phosphate + UDPglucose => H+ + Alpha,alpha'-Trehalose 6-phosphate + UDP in the cytosol. Alpha,alpha-trehalose-phosphate synthase (UDP-forming) (EC 2.4.1.15), no gene assigned.
- H2O + Alpha,alpha'-Trehalose 6-phosphate => D-Glucose 6-phosphate + D-Glucose in the cytosol. Trehalose-6-phosphate hydrolase (EC 3.2.1.93), encoded by LK433_RS03580 [WP_006848539_1].
- Glycerol 3-phosphate + NADP+ <=> Dihydroxyacetone phosphate + H+ + NADPH in the cytosol. Glycerol-3-phosphate dehydrogenase (NADP) (EC 1.1.1.94), encoded by LK433_RS06315 [WP_006847212_1].
- L-Rhamnulose 1-phosphate <=> Dihydroxyacetone phosphate + L-Lactaldehyde in the cytosol. Rhamnulose-1-phosphate aldolase (EC 4.1.2.19), encoded by rhaD [WP_006848301_1].
- D-Tagatose 1,6-biphosphate <=> Dihydroxyacetone phosphate + Glyceraldehyde 3-phosphate in the cytosol. Tagatose-bisphosphate aldolase (EC 4.1.2.40), no gene assigned.
- H2O + L-Lactaldehyde + NAD+ => 2 H+ + L-Lactate + NADH in the cytosol. Lactaldehyde dehydrogenase (EC 1.2.1.22), no gene assigned.
- D-Glucosamine 6-phosphate + H2O => D-Fructose 6-phosphate + Ammonium in the cytosol. Glucosamine-6-phosphate deaminase (EC 3.5.99.6), encoded by nagB [WP_006848210_1] or LK433_RS04985 [WP_006848367_1].
- Beta D-Galactose => D-Galactose in the periplasm. Aldose-1-epimerase (EC 5.1.3.3), encoded by LK433_RS10505 [WP_006846775_1].
- H2O + Melibiose => D-Galactose + D-Glucose in the cytosol. A-galactosidase (melibiose) (EC 3.2.1.22), encoded by LK433_RS00825 [WP_006847550_1] or LK433_RS12600 [WP_006847716_1].
- ATP + D-Galactose <=> ADP + Alpha-D-Galactose 1-phosphate + H+ in the cytosol. Galactokinase (EC 2.7.1.6), encoded by galK [WP_006846774_1].
- Galactitol 1-phosphate + NAD+ <=> H+ + NADH + D-Tagatose 6-phosphate in the cytosol. Galactitol-1-phosphate dehydrogenase (EC 1.1.1.251, 1.1.1.), no gene assigned.
- ATP + D-Tagatose 6-phosphate => ADP + H+ + D-Tagatose 1,6-biphosphate in the cytosol. Phosphofructokinase (EC 2.7.1.56), encoded by pfkA [WP_006846856_1].
- 2-Demethylmenaquinone 8 + Glycolate => 2-Demethylmenaquinol 8 + Glyoxylate in the cytosol. Glycolate oxidase, no gene assigned.
- D-Glucuronate <=> D-Fructuronate in the cytosol. Glucuronate isomerase (D-glucuronate) (EC 5.3.1.12), encoded by uxaC [WP_006846752_1].
- D-Mannonate + NAD+ <=> D-Fructuronate + H+ + NADH in the cytosol. Mannonate oxidoreductase (EC 1.1.1.57), encoded by LK433_RS12975 [WP_006847800_1].
- D-Galacturonate <=> D-Tagaturonate in the cytosol. Glucuronate isomerase (D-galacturonate) (EC 5.3.1.12), encoded by uxaC [WP_006846752_1].
- D-Altronate + NAD+ <=> H+ + NADH + D-Tagaturonate in the cytosol. Tagaturonate reductase (EC 1.1.1.58), encoded by LK433_RS08650 [WP_006846439_1].
- H+ + Hydroxypyruvate + NADH => (R)-Glycerate + NAD+ in the cytosol. Hydroxypyruvate reductase (NADH) (EC 1.1.1.81), encoded by LK433_RS08860 [WP_006849026_1] or LK433_RS07770 [WP_040553571_1].
- Myo-Inositol + NADP+ <=> H+ + NADPH + 2-Inosose in the cytosol. Ketoinositol reductase, encoded by LK433_RS09565 [WP_006846577_1].
- H2O + Lactose => D-Galactose + D-Glucose in the cytosol. B-galactosidase (EC 3.2.1.23), encoded by LK433_RS12595 [WP_006847715_1] or LK433_RS03215 [WP_006848019_1] or bglX [WP_006848481_1].
- H2O + Lactose => D-Galactose + D-Glucose in the periplasm. B-galactosidase (EC 3.2.1.23), encoded by bglX [WP_006848481_1].
- L-Lyxose => L-Xylulose in the cytosol. Lyxose isomerase (EC 5.3.1.-), encoded by LK433_RS05320 [WP_006848299_1].
- ATP + L-Xylulose => ADP + H+ + L-Xylulose 5-phosphate in the cytosol. L-xylulokinase (EC 2.7.1.53), no gene assigned.
- L-Xylulose 5-phosphate => L-Ribulose 5-phosphate in the cytosol. L-xylulose 5-phosphate 3-epimerase (EC 5.1.3.22), encoded by LK433_RS10520 [WP_006846778_1].
- H+ + (S)-Methylmalonyl-CoA => CO2 + Propanoyl-CoA in the cytosol. Methylmalonyl-CoA decarboxylase (EC 4.1.1.9), no gene assigned.
- 2-Oxobutanoate + CoA + Ferredoxin (oxidized form 4:2) <=> CO2 + H+ + Propanoyl-CoA + Ferredoxin (reduced form 4:2) in the cytosol. Pyruvate synthase, no gene assigned.
- Propanoyl-CoA + Succinate => Propionate (n-C3:0) + Succinyl-CoA in the cytosol. Propanoyl-CoA: succinate CoA-transferase (EC 2.8.3.1), encoded by LK433_RS02220 [WP_006848885_1].
- ADP + Propanoyl phosphate <=> ATP + Propionate (n-C3:0) in the cytosol. Propionate kinase (EC 2.7.2.15), encoded by LK433_RS00930 [WP_006847575_1].
- Phosphate + Propanoyl-CoA => CoA + Propanoyl phosphate in the cytosol. Phosphate acetyltransferase (EC 2.3.1.8), encoded by pta [WP_006847576_1].
- D-Mannonate => 2-Dehydro-3-deoxy-D-gluconate + H2O in the cytosol. D-mannonate hydrolyase (EC 4.2.1.8), encoded by uxuA [WP_006847799_1].
- Trehalose <=> Maltose in the cytosol. Maltose trehalose isomerase (EC 5.4.99.16), encoded by LK433_RS03960 [WP_040553491_1].
- Maltose + Maltotriose => D-Glucose + Maltotetraose in the cytosol. Amylomaltase (maltotriose) (EC 2.4.1.25), encoded by LK433_RS03565 [WP_006848542_1].
- Maltose + Maltotetraose => D-Glucose + Maltopentaose in the cytosol. Amylomaltase (maltotetraose) (EC 2.4.1.25), encoded by LK433_RS03565 [WP_006848542_1].
- Maltose + Maltopentaose => D-Glucose + Maltohexaose in the cytosol. Amylomaltase (maltopentaose) (EC 2.4.1.25), encoded by LK433_RS03565 [WP_006848542_1].
- Maltose + Maltohexaose => D-Glucose + Maltoheptaose in the cytosol. Amylomaltase (maltohexaose) (EC 2.4.1.25), encoded by LK433_RS03565 [WP_006848542_1].
- H2O + Maltoheptaose => D-Glucose + Maltohexaose in the cytosol. Maltodextrin glucosidase (maltoheptaose) (EC 3.2.1.20), encoded by LK433_RS12600 [WP_006847716_1] or LK433_RS03580 [WP_006848539_1].
- H2O + Maltohexaose => D-Glucose + Maltopentaose in the cytosol. Maltodextrin glucosidase (maltohexaose) (EC 3.2.1.20), encoded by LK433_RS12600 [WP_006847716_1] or LK433_RS03580 [WP_006848539_1].
- H2O + Maltopentaose => D-Glucose + Maltotetraose in the cytosol. Maltodextrin glucosidase (maltopentaose) (EC 3.2.1.74), encoded by LK433_RS12600 [WP_006847716_1] or LK433_RS03580 [WP_006848539_1].
- H2O + Maltotetraose => D-Glucose + Maltotriose in the cytosol. Maltodextrin glucosidase (maltotetraose), encoded by LK433_RS12600 [WP_006847716_1] or LK433_RS03580 [WP_006848539_1].
- H2O + Maltotriose => D-Glucose + Maltose in the cytosol. Maltodextrin glucosidase (maltotriose) (EC 3.2.1.20), encoded by LK433_RS12600 [WP_006847716_1] or LK433_RS03580 [WP_006848539_1].
- 2-Oxobutanoate + CoA => Formate + Propanoyl-CoA in the cytosol. 2-Oxobutanoate formate lyase (EC 2.3.1.54), encoded by pflB [WP_040552808_1] or (pflA [WP_006846989_1] and pflB [WP_040552808_1]).
- D-Mannose 1-phosphate <=> D-Mannose 6-phosphate in the cytosol. Phosphomannomutase (EC 5.4.2.8), encoded by LK433_RS12300 [WP_006846292_1] or LK433_RS11210 [WP_006846929_1] or glmM [WP_006847894_1].
- 2-Deoxy-D-ribose 1-phosphate <=> 2-Deoxy-D-ribose 5-phosphate in the cytosol. Phosphopentomutase 2 (deoxyribose) (EC 5.4.2.7), no gene assigned.
- 2-Deoxy-D-ribose 5-phosphate => Acetaldehyde + Glyceraldehyde 3-phosphate in the cytosol. Deoxyribose-phosphate aldolase (EC 4.1.2.4), encoded by deoC [WP_006848908_1].
- ATP + D-Ribose => ADP + H+ + Alpha-D-Ribose 5-phosphate in the cytosol. Ribokinase (EC 2.7.1.15), encoded by LK433_RS03130 [WP_040553293_1].
- L-Rhamnose <=> L-Rhamnulose in the cytosol. L-rhamnose isomerase (EC 5.3.1.14), encoded by LK433_RS05320 [WP_006848299_1].
- ATP + L-Rhamnulose => ADP + H+ + L-Rhamnulose 1-phosphate in the cytosol. Rhamnulokinase (EC 2.7.1.5), encoded by rhaB [WP_006848298_1].
- H2O + Sucrose => D-Fructose + D-Glucose in the cytosol. Sucrose hydrolyzing enzyme (EC 3.2.1.48), encoded by LK433_RS03580 [WP_006848539_1].
- H2O + Trehalose => 2 D-Glucose in the cytosol. Alpha,alpha-trehalase (EC 3.2.1.28), no gene assigned.
- UDPglucose <=> UDPgalactose in the cytosol. UDPglucose 4-epimerase (EC 5.1.3.2), encoded by LK433_RS02765 [WP_006848116_1] or WP_006848652.1 or galE [WP_006849003_1].
- D-Xylose <=> D-Xylulose in the cytosol. Xylose isomerase (EC 5.3.1.5), no gene assigned.
- ATP + D-Xylulose => ADP + H+ + D-Xylulose 5-phosphate in the cytosol. Xylulokinase (EC 2.7.1.17), encoded by LK433_RS08790 [WP_006849012_1].

Genes: LK433_RS02910, LK433_RS11865, LK433_RS07925, LK433_RS09660, LK433_RS03565, mutS, WP_082231223.1, rprY, porX, LK433_RS03085, LK433_RS09670, LK433_RS03130, deoC, LK433_RS13685, LK433_RS06315, nagB, LK433_RS04985, galK, LK433_RS10505, LK433_RS00825, LK433_RS12600, uxaC, LK433_RS01950, LK433_RS13845, LK433_RS08860, LK433_RS07770, LK433_RS09565, LK433_RS12595, LK433_RS03215, bglX, LK433_RS05320, LK433_RS14945, LK433_RS12975, LK433_RS03580, uxuA, LK433_RS03960, pflB, pflA, pfkA, LK433_RS06305, gpmI, LK433_RS12300, LK433_RS11210, glmM, LK433_RS00930, LK433_RS02220, pta, LK433_RS10530, LK433_RS10520, rhaB, rhaD, LK433_RS08650, LK433_RS02765, WP_006848652.1, galE, LK433_RS08790